De Novo Triacylglycerol Biosynthesis TG(22:1(13Z)/22:5(7Z,10Z,13Z,16Z,19Z)/24:1(15Z)) (SMP0092334, PW093355)

Organism: Rattus norvegicus
Category: Metabolic

Summary:
A triglyceride (TG, triacylglycerol, TAG, or triacylglyceride) is an ester derived from glycerol and three fatty acids. Triglycerides are the main constituents of body fat in humans and other animals, as well as vegetable fat. They are also present in the blood to enable the bidirectional transference of adipose fat and blood glucose from the liver, and are a major component of human skin oils (Wikipedia). De novo biosynthesis of triglycerides is also known as the phosphatidic acid pathway, and it is mainly associated with the liver and adipose tissue. All membrane-localized enzymes are coloured dark green in the image. First, dihydroxyacetone phosphate (or glycerone phosphate) from glycolysis is used by the cytosolic enzyme glycerol-3-phosphate dehydrogenase [NAD(+)] to synthesize sn-glycerol 3-phosphate. Second, the mitochondrial outer membrane enzyme glycerol-3-phosphate acyltransferase esterifies an acyl-group to the sn-1 position of sn-glycerol 3-phosphate to form 1-acyl-sn-glycerol 3-phosphate (lysophosphatidic acid or LPA). The next three steps are localized to the endoplasmic reticulum membrane. The enzyme 1-acyl-sn-glycerol-3-phosphate acyltransferase converts LPA into phosphatidic acid (1,2-diacyl-sn-glycerol 3-phosphate) by esterifying an acyl-group to the sn-2 position of the glycerol backbone. Next, magnesium-dependent phosphatidate phosphatase catalyzes the conversion of phosphatidic acid into diacylglycerol. Last, the enzyme diacylglycerol O-acyltransferase synthesizes triacylglycerol from diacylglycerol and a fatty acyl-CoA.

Proteins:
Glycerol-3-phosphate dehydrogenase [NAD(+)] (Gpd1l, D3ZAP9); Glycerol-3-phosphate acyltransferase 2, mitochondrial (Gpat2, D3ZI76); 1-acylglycerol-3-phosphate O-acyltransferase 1; Lipin 2; Diacylglycerol O-acyltransferase 1 (Dgat1, Q9ERM3)

Metabolites:
Clupanodonoyl-CoA; Coenzyme A; DG(22:1(13Z)/22:5(7Z,10Z,13Z,16Z,19Z)/0:0); Dihydroxyacetone phosphate; Erucoyl-CoA; Glycerol 3-phosphate; Hydrogen Ion; LPA(22:1(13Z)/0:0); NAD; NADH; Nervonoyl-CoA; PA(22:1(13Z)/22:5(7Z,10Z,13Z,16Z,19Z)); Phosphate; TG(22:1(13Z)/22:5(7Z,10Z,13Z,16Z,19Z)/24:1(15Z)); Water

Reactions:
1. NADH + Dihydroxyacetone phosphate + Hydrogen Ion => NAD + Glycerol 3-phosphate; catalyst: Glycerol-3-phosphate dehydrogenase [NAD(+)], cytoplasmic (Gpd1l)
2. Glycerol 3-phosphate + Erucoyl-CoA => Coenzyme A + LPA(22:1(13Z)/0:0); catalyst: Glycerol-3-phosphate acyltransferase 2, mitochondrial (Gpat2)
3. Transport: LPA(22:1(13Z)/0:0) [Mitochondrial Outer Membrane] => LPA(22:1(13Z)/0:0) [Endoplasmic Reticulum Membrane]
4. Clupanodonoyl-CoA + LPA(22:1(13Z)/0:0) => Coenzyme A + PA(22:1(13Z)/22:5(7Z,10Z,13Z,16Z,19Z)); catalyst: 1-acylglycerol-3-phosphate O-acyltransferase 1
5. Water + PA(22:1(13Z)/22:5(7Z,10Z,13Z,16Z,19Z)) => DG(22:1(13Z)/22:5(7Z,10Z,13Z,16Z,19Z)/0:0) + Phosphate; catalyst: Lipin 2
6. Nervonoyl-CoA + DG(22:1(13Z)/22:5(7Z,10Z,13Z,16Z,19Z)/0:0) => Coenzyme A + TG(22:1(13Z)/22:5(7Z,10Z,13Z,16Z,19Z)/24:1(15Z)); catalyst: Diacylglycerol O-acyltransferase (Dgat1)

Linked pathways:
Glycolysis via Dihydroxyacetone phosphate